One subsystem of AGORA2 Staphylococcus aureus M0173, a genome-scale metabolic model of Staphylococcus aureus M0173, version 2.01: 9 reactions and 6 genes.

reaction | equation | compartment | EC | gene rule | PMID
6-phospho-beta-galactosidase | H2O + Lactose 6-phosphate ⇌ 6-Phospho-D-galactose + D-glucose | cytosol | 3.2.1.85 | - | -
6-phospho-beta-galactosidase | H2O + Lactose 6-phosphate ⇌ 6-Phospho-D-galactose + beta D-glucose | cytosol | 3.2.1.85 | SWU_RS05855 | -
galactose-6-phosphate isomerase | 6-Phospho-D-galactose ⇌ D-Tagatose 6-phosphate | cytosol | 5.3.1.26 | - | -
Galactitol-1-phosphate dehydrogenase | Galactitol 1-phosphate + NAD+ ⇌ H+ + NADH + D-Tagatose 6-phosphate | cytosol | 1.1.1.251 | SWU_RS09555 | -
Galactokinase | ATP + D-Galactose → ADP + D-galactopyranose 1-phosphate + H+ | cytosol | 2.7.1.6 | - | -
UDPglucose-Hexose-1-Phosphate Uridylyltransferase | D-galactopyranose 1-phosphate + UDPglucose ⇌ D-Glucose 1-phosphate + UDP-D-galactose(2-) | cytosol | 2.7.7.12 | - | -
UTP-Glucose-1-Phosphate Uridylyltransferase | D-Glucose 1-phosphate + H+ + UTP ⇌ Diphosphate + UDPglucose | cytosol | 2.7.7.9 | SWU_RS07355 | -
UDPglucose 4-Epimerase | UDPglucose ⇌ UDP-D-galactose(2-) | cytosol | 5.1.3.2 | SWU_RS09135 or SWU_RS08960 | -
Tagatose-bisphosphate aldolase | D-Tagatose 1,6-biphosphate ⇌ Dihydroxyacetone phosphate + Glyceraldehyde 3-phosphate | cytosol | 4.1.2.40 | SWU_RS05870 | -

Subsystem: Galactose metabolism